Novobiocin biosynthesis - Haemophilus influenzae C486
KEGG pathway hic00401
Organism: Haemophilus influenzae C486 (Prokaryotes > Bacteria > other Gammaproteobacteria > Haemophilus)
Projected from a reference pathway through KEGG orthologs, so not all of it need apply to this organism.
Class: Metabolism > Biosynthesis of other secondary metabolites

Reactions
* L-Tyrosine <=> 3-(4-Hydroxyphenyl)pyruvate. L-Tyrosine + 2-Oxoglutarate <=> 3-(4-Hydroxyphenyl)pyruvate + L-Glutamate (R00734, EC 2.6.1.1, 2.6.1.9). Catalysed by aspartate aminotransferase: aspC (NTHIC486_01493); histidinol-phosphate aminotransferase: hisC (NTHIC486_00516), hisC2 (NTHIC486_01577).
* Prephenate => 3-(4-Hydroxyphenyl)pyruvate. Prephenate + NAD+ <=> 3-(4-Hydroxyphenyl)pyruvate + CO2 + NADH + H+ (R01728, EC 1.3.1.12). Catalysed by chorismate mutase / prephenate dehydrogenase: tyrA (NTHIC486_01374).
